Glyoxylate and dicarboxylate metabolism in an organism or community that the file does not name
Subsystem of bin35.mdl (vicru93/Community-scale-metabolic-modelling-in-AD), a genome-scale metabolic model of an organism or community that the file does not name. It holds 3 reactions and 9 genes.
The model file names no subsystems; reactions are grouped by the subsystem or pathway that their identifiers have in BiGG, VMH, KEGG or MetaCyc, so a group may be only a fragment of its pathway.

- Tartrate → H2O + Oxaloacetate in the cytosol. (R,R)-tartrate hydro-lyase (oxaloacetate-forming) (EC 4.2.1.32), encoded by bin35.fa_assembly.RAST.CDS.533 and bin35.fa_assembly.RAST.CDS.534.
- 4-Hydroxy-2-oxoglutarate ⇌ Pyruvate + Glyoxalate in the cytosol. 4-hydroxy-2-oxoglutarate glyoxylate-lyase (pyruvate-forming) (EC 4.1.3.16, 4.1.3.42), encoded by bin35.fa_assembly.RAST.CDS.1349.
- H2O + 2-Phosphoglycolate → Phosphate + Glycolate in the cytosol. 2-Phosphoglycolate phosphohydrolase (EC 3.1.3.18), encoded by bin35.fa_assembly.RAST.CDS.2725_mRNA and bin35.fa_assembly.RAST.CDS.724_mRNA and bin35.fa_assembly.RAST.CDS.2309 and bin35.fa_assembly.RAST.CDS.2309_mRNA and bin35.fa_assembly.RAST.CDS.724 and bin35.fa_assembly.RAST.CDS.2725.

Genes: bin35.fa_assembly.RAST.CDS.533, bin35.fa_assembly.RAST.CDS.534, bin35.fa_assembly.RAST.CDS.1349, bin35.fa_assembly.RAST.CDS.2725_mRNA, bin35.fa_assembly.RAST.CDS.724_mRNA, bin35.fa_assembly.RAST.CDS.2309, bin35.fa_assembly.RAST.CDS.2309_mRNA, bin35.fa_assembly.RAST.CDS.724, bin35.fa_assembly.RAST.CDS.2725